Pathway: Biotin metabolism - Picosynechococcus sp. PCC 73109
KEGG pathway syv00780
Organism: Picosynechococcus sp. PCC 73109 (Prokaryotes > Bacteria > Cyanobacteriota > Picosynechococcus)
Projected from a reference pathway through KEGG orthologs, so not all of it need apply to this organism.
Only part of this genome's gene assignments is listed here.
Class: Metabolism > Metabolism of cofactors and vitamins

[Biotin biosynthesis, BioU pathway, pimeloyl-ACP/CoA => biotin (module M00950, complete in this genome)]
Step 1: Pimeloyl-[acyl-carrier protein] => 8-Amino-7-oxononanoate. Pimeloyl-[acyl-carrier protein] + L-Alanine <=> 8-Amino-7-oxononanoate + Acyl-carrier protein + CO2 (R10124, EC 2.3.1.47). Catalysed by 8-amino-7-oxononanoate synthase: AWQ23_06590.
Step 2: New starting compound: Pimeloyl-CoA => 8-Amino-7-oxononanoate. Pimeloyl-CoA + L-Alanine <=> 8-Amino-7-oxononanoate + CoA + CO2 (R03210, EC 2.3.1.47). Catalysed by 8-amino-7-oxononanoate synthase: AWQ23_06590.
Step 3: 8-Amino-7-oxononanoate => 8-Amino-7-(carboxyamino)nonanoate. 8-Amino-7-oxononanoate + Protein lysine + CO2 <=> 8-Amino-7-(carboxyamino)nonanoate + [Protein]-(S)-2-amino-6-oxohexanoate (R12935, EC 2.6.1.121). Catalysed by 8-amino-7-oxononanoate carboxylating dehydrogenase: AWQ23_11065.
Step 4: 8-Amino-7-(carboxyamino)nonanoate => Dethiobiotin. 8-Amino-7-(carboxyamino)nonanoate + ATP <=> Dethiobiotin + ADP + Orthophosphate (R12934, EC 6.3.3.3). Catalysed by dethiobiotin synthetase: AWQ23_13585.
Step 5: Dethiobiotin => Biotin. Dethiobiotin + Sulfur donor + 2 S-Adenosyl-L-methionine + 2 e- + 2 H+ <=> Biotin + 2 L-Methionine + 2 5'-Deoxyadenosine (R01078, EC 2.8.1.6). Catalysed by biotin synthase: AWQ23_01700.

[Pimeloyl-ACP biosynthesis, BioC-BioH pathway, malonyl-ACP => pimeloyl-ACP (module M00572, partly present)]
Step 1: Malonyl-[acyl-carrier protein] => Malonyl-[acp] methyl ester. Reaction R09543.
Step 2: Malonyl-[acp] methyl ester => 3-Ketoglutaryl-[acp] methyl ester. Malonyl-[acp] methyl ester + Malonyl-[acyl-carrier protein] <=> 3-Ketoglutaryl-[acp] methyl ester + CO2 + Acyl-carrier protein (R10115, EC 2.3.1.179). Catalysed by 3-oxoacyl-[acyl-carrier-protein] synthase II: AWQ23_05165, AWQ23_05260.
Step 3: 3-Ketoglutaryl-[acp] methyl ester => 3-Hydroxyglutaryl-[acp] methyl ester. 3-Ketoglutaryl-[acp] methyl ester + NADPH + H+ <=> 3-Hydroxyglutaryl-[acp] methyl ester + NADP+ (R10116, EC 1.1.1.100). Catalysed by 3-oxoacyl-[acyl-carrier protein] reductase: AWQ23_11790.
Step 4: 3-Hydroxyglutaryl-[acp] methyl ester => Enoylglutaryl-[acp] methyl ester. 3-Hydroxyglutaryl-[acp] methyl ester <=> Enoylglutaryl-[acp] methyl ester + H2O (R10117, EC 4.2.1.59). Catalysed by 3-hydroxyacyl-[acyl-carrier-protein] dehydratase: AWQ23_00390.
Step 5: Enoylglutaryl-[acp] methyl ester => Glutaryl-[acp] methyl ester. Enoylglutaryl-[acp] methyl ester + NADPH + H+ <=> Glutaryl-[acp] methyl ester + NADP+ (R10118, EC 1.3.1.10). Catalysed by enoyl-[acyl-carrier protein] reductase I: AWQ23_08585.
Step 6: Glutaryl-[acp] methyl ester => 3-Ketopimeloyl-[acp] methyl ester. Glutaryl-[acp] methyl ester + Malonyl-[acyl-carrier protein] <=> 3-Ketopimeloyl-[acp] methyl ester + CO2 + Acyl-carrier protein (R10119, EC 2.3.1.179). Catalysed by 3-oxoacyl-[acyl-carrier-protein] synthase II: AWQ23_05165, AWQ23_05260.
Step 7: 3-Ketopimeloyl-[acp] methyl ester => 3-Hydroxypimeloyl-[acp] methyl ester. 3-Ketopimeloyl-[acp] methyl ester + NADPH + H+ <=> 3-Hydroxypimeloyl-[acp] methyl ester + NADP+ (R10120, EC 1.1.1.100). Catalysed by 3-oxoacyl-[acyl-carrier protein] reductase: AWQ23_11790.
Step 8: 3-Hydroxypimeloyl-[acp] methyl ester => Enoylpimeloyl-[acp] methyl ester. 3-Hydroxypimeloyl-[acp] methyl ester <=> Enoylpimeloyl-[acp] methyl ester + H2O (R10121, EC 4.2.1.59). Catalysed by 3-hydroxyacyl-[acyl-carrier-protein] dehydratase: AWQ23_00390.
Step 9: Enoylpimeloyl-[acp] methyl ester => Pimeloyl-[acyl-carrier protein] methyl ester. Enoylpimeloyl-[acp] methyl ester + NADPH + H+ <=> Pimeloyl-[acyl-carrier protein] methyl ester + NADP+ (R10122, EC 1.3.1.10). Catalysed by enoyl-[acyl-carrier protein] reductase I: AWQ23_08585.
Step 10: Pimeloyl-[acyl-carrier protein] methyl ester => Pimeloyl-[acyl-carrier protein]. Reaction R09725.

[Further reactions]
7,8-Diaminononanoate => Dethiobiotin. ATP + 7,8-Diaminononanoate + CO2 <=> ADP + Orthophosphate + Dethiobiotin (R03182, EC 6.3.3.3). Catalysed by dethiobiotin synthetase: AWQ23_13585.
Biotin => Biotinyl-5'-AMP. ATP + Biotin <=> Diphosphate + Biotinyl-5'-AMP (R01074, EC 6.3.4.15). Catalysed by BirA family transcriptional regulator, biotin operon repressor / biotin---[acetyl-CoA-carboxylase] ligase: AWQ23_00560.
Biotinyl-5'-AMP => Holo-[carboxylase]. Biotinyl-5'-AMP + Apo-[carboxylase] <=> AMP + Holo-[carboxylase] (R05145, EC 6.3.4.15). Catalysed by BirA family transcriptional regulator, biotin operon repressor / biotin---[acetyl-CoA-carboxylase] ligase: AWQ23_00560.

[Modules complete in this genome]
Biotin biosynthesis, BioU pathway, pimeloyl-ACP/CoA => biotin (M00950)
